AGORA2 Klebsiella pneumoniae G5 2: Sphingolipid metabolism
Organism: Klebsiella pneumoniae G5 2
12 reactions and 15 genes.
Reactions are grouped by the subsystem they have in other AGORA2 strains.

reaction | equation | compartment | EC | gene rule | PMID
N-Acetyl-D-galactosaminyl-(N-acetylneuraminyl)-D-galactosyl-D-glucosylceramide Hydrolase | N-Acetyl-D-galactosaminyl-1,4-beta-N-acetylneuraminyl-2,3-alpha-D- galactosyl-1,4-beta-D-glucosylceramide + H2O <=> N-acetylneuraminate + GA2 | cytoplasm | - | K689_RS0117900 or K689_RS0104715 or WP_004174521.1 or WP_002912825.1 or K689_RS0116000 | -
(N-Acetylneuraminyl)-D-galactosyl-D-glucosylceramide hydrolase | beta-D-Galactosyl-1,4-beta-D-glucosylceramide + N-acetylneuraminate <=> alpha-N-acetylneuraminosyl-(2->3)-beta-D-galactosyl-(1->4)-beta-D-glucosylceramide(1-) + H2O | cytoplasm | - | K689_RS0116000 or WP_002912825.1 or WP_004174521.1 or K689_RS0117900 or K689_RS0104715 | -
beta-D-Galactosyl-1,4-beta-D-glucosylceramide galactohydrolase | beta-D-Galactosyl-1,4-beta-D-glucosylceramide + H2O <=> D-Galactose + D-glucosyl-N-acylsphingosine | cytoplasm | - | K689_RS0124265 or WP_004222103.1 or K689_RS0106355 or K689_RS0102110 or K689_RS0111970 or WP_004147366.1 | -
beta-D-Galactosyl-1,4-beta-D-glucosylceramide galactohydrolase | beta-D-Galactosyl-1,4-beta-D-glucosylceramide + H2O <=> beta D-Galactose + D-glucosyl-N-acylsphingosine | cytoplasm | - | K689_RS0102110 or WP_004222103.1 or K689_RS0106355 or K689_RS0111970 or WP_004147366.1 or K689_RS0124265 | -
Phosphatidate Phosphatase | ceramide 1-phosphate(2-) + H2O => N-acylsphingosine + phosphate | cytoplasm | 3.1.3.4 | WP_002911505.1 | -
Sphingomyelin Synthase (Homo Sapiens) | N-acylsphingosine + Phosphatidylcholine => diglyceride + sphingomyelin betaine | cytoplasm | - | WP_002921035.1 | -
Sphingomyelin Phosphodiesterase | H2O + sphingomyelin betaine => choline phosphate(1-) + N-acylsphingosine + H+ | cytoplasm | 3.1.4.12 | K689_RS0111945 | -
S-Adenosyl-L-Methionine:Phosphodimethylethanolamine N-Methyltransferase | Phosphodimethylethanolamine + S-Adenosyl-L-methionine <=> S-Adenosyl-L-homocysteine + choline phosphate(1-) | cytoplasm | 2.1.1.103 | WP_004150429.1 | -
S-Adenosyl-L-Methionine:Methylethanolamine Phosphate N-Methyltransferase | N-methylethanolaminium phosphate(1-) + S-Adenosyl-L-methionine <=> Phosphodimethylethanolamine + S-Adenosyl-L-homocysteine + 2 H+ | cytoplasm | 2.1.1.103 | WP_004150429.1 | -
Phosphatidate Phosphatase | H2O + sphingosine 1-phosphate(1-) => phosphate + sphingosine(1+) | cytoplasm | 3.1.3.4 | WP_002911505.1 | -
Sialidase, Cytosol (Neu2) | N-acetylneuraminosyl-D-galactosyl-N-acetyl-D-galactosaminyl-(N-acetylneuraminosyl)-D-galactosyl-D-glucosylceramide dianion + H2O => N-acetylneuraminate + ganglioside GM1 | cytoplasm | - | K689_RS0116000 or WP_002912825.1 or WP_004174521.1 or K689_RS0117900 or K689_RS0104715 | -
3-Sn-Phosphatidate Phosphohydrolase Sphingolipid Metabolism | H2O + (2S,3R)-2-azaniumyl-3-hydroxyoctadecyl phosphate => phosphate + sphinganine(1+) | cytoplasm | 3.1.3.4 | WP_002911505.1 | -

Genes: K689_RS0117900, K689_RS0104715, WP_004174521.1, WP_002912825.1, K689_RS0116000, K689_RS0124265, WP_004222103.1, K689_RS0106355, K689_RS0102110, K689_RS0111970, WP_004147366.1, WP_002911505.1, K689_RS0111945, WP_002921035.1, WP_004150429.1